Exopolysaccharide biosynthesis - Brevibacillus sp. HD3.3A
KEGG pathway breh00543
Organism: Brevibacillus sp. HD3.3A (Prokaryotes > Bacteria > Bacilli > Brevibacillus)
Genes are placed on KEGG's reference pathway by orthology. The organism may not use every step.
Only part of this genome's gene assignments is listed here.
Class: Metabolism > Glycan biosynthesis and metabolism

## Genes
  cysE (HP435_01375): serine O-acetyltransferase [K00640; EC 2.3.1.30]
  HP435_26325: undecaprenyl/decaprenyl-phosphate alpha-N-acetylglucosaminyl 1-phosphate transferase [K02851; EC 2.7.8.33, 2.7.8.35]
